Pathway: Cationic antimicrobial peptide (CAMP) resistance - Lysinibacillus sp. PLM2
KEGG pathway lyp01503
Organism: Lysinibacillus sp. PLM2 (Prokaryotes > Bacteria > Bacilli > Lysinibacillus)
The steps and any description are KEGG's general ones. This genome's genes are matched to them by orthology.
Class: Human Diseases > Drug resistance: antimicrobial

Cationic antimicrobial peptides (CAMPs) play an important role in host defense against microbial infection and are key components of the innate immune response. These are found among all classes of life ranging from prokaryotes to humans. In addition to the natural peptides, thousands of synthetic variants have been produced. CAMPs weaken the integrity of the bacterial inner and outer membranes and subsequently kill bacterial cells. On the other hand, bacteria have developed a number of mechanisms against CAMPs. These resistance mechanisms include decreased affinity to CAMPs by substitution of anionic cell surface constituents with cationic molecules; biosynthesis and crosslinking of cell envelope components; external trapping mechanisms that bind or neutralize the CAMPs by direct secretion of proteins, or the release of CAMPs binding molecules from the host cell surface; membrane efflux pumps; and production of peptidases.

Genes
  MTP04_02930: hypothetical protein [K01448; EC 3.5.1.28]
  MTP04_08890: hypothetical protein [K01448; EC 3.5.1.28]
  MTP04_18900: hypothetical protein [K01448; EC 3.5.1.28]
  MTP04_22300: hypothetical protein [K01448; EC 3.5.1.28]
  MTP04_24260: hypothetical protein [K01448; EC 3.5.1.28]
  yrvJ (MTP04_25350): putative N-acetylmuramoyl-L-alanine amidase YrvJ [K01448; EC 3.5.1.28]
  MTP04_26140: hypothetical protein [K01448; EC 3.5.1.28]
  cwlD (MTP04_37470): germination-specific N-acetylmuramoyl-L-alanine amidase [K01448; EC 3.5.1.28]
